# De Novo Triacylglycerol Biosynthesis TG(14:1(9Z)/18:2(9Z,12Z)/20:4(8Z,11Z,14Z,17Z)) (SMP0064522, PW065532)

Organism: Mus musculus
Category: Metabolic

## Description
A triglyceride (TG, triacylglycerol, TAG, or triacylglyceride) is an ester derived from glycerol and three fatty acids. Triglycerides are the main constituents of body fat in humans and other animals, as well as vegetable fat. They are also present in the blood to enable the bidirectional transference of adipose fat and blood glucose from the liver, and are a major component of human skin oils (Wikipedia). De novo biosynthesis of triglycerides is also known as the phosphatidic acid pathway, and it is mainly associated with the liver and adipose tissue. All membrane-localized enzymes are coloured dark green in the image. First, dihydroxyacetone phosphate (or glycerone phosphate) from glycolysis is used by the cytosolic enzyme glycerol-3-phosphate dehydrogenase [NAD(+)] to synthesize sn-glycerol 3-phosphate. Second, the mitochondrial outer membrane enzyme glycerol-3-phosphate acyltransferase esterifies an acyl-group to the sn-1 position of sn-glycerol 3-phosphate to form 1-acyl-sn-glycerol 3-phosphate (lysophosphatidic acid or LPA). The next three steps are localized to the endoplasmic reticulum membrane. The enzyme 1-acyl-sn-glycerol-3-phosphate acyltransferase converts LPA into phosphatidic acid (1,2-diacyl-sn-glycerol 3-phosphate) by esterifying an acyl-group to the sn-2 position of the glycerol backbone. Next, magnesium-dependent phosphatidate phosphatase catalyzes the conversion of phosphatidic acid into diacylglycerol. Last, the enzyme diacylglycerol O-acyltransferase synthesizes triacylglycerol from diacylglycerol and a fatty acyl-CoA.

## Reactions and transport
1. NADH + Dihydroxyacetone phosphate + Hydrogen Ion => NAD + Glycerol 3-phosphate; catalysed by Glycerol-3-phosphate dehydrogenase [NAD(+)], cytoplasmic (Gpd1)
2. Myristoleoyl-CoA + Glycerol 3-phosphate => Coenzyme A + LPA(14:1(9Z)/0:0); catalysed by Glycerol-3-phosphate acyltransferase 1, mitochondrial (Gpam)
3. Transport: LPA(14:1(9Z)/0:0) [Mitochondrial Outer Membrane] => LPA(14:1(9Z)/0:0) [Endoplasmic Reticulum Membrane]
4. Linoleoyl-CoA + LPA(14:1(9Z)/0:0) => Coenzyme A + PA(14:1(9Z)/18:2(9Z,12Z)); catalysed by 1-acyl-sn-glycerol-3-phosphate acyltransferase beta (Agpat2)
5. Water + PA(14:1(9Z)/18:2(9Z,12Z)) => DG(14:1(9Z)/18:2(9Z,12Z)/0:0) + Phosphate; catalysed by Phosphatidate phosphatase LPIN1 (Lpin1)
6. DG(14:1(9Z)/18:2(9Z,12Z)/0:0) + Eicosatetraenoyl-CoA => Coenzyme A + TG(14:1(9Z)/18:2(9Z,12Z)/20:4(8Z,11Z,14Z,17Z)); catalysed by Diacylglycerol O-acyltransferase 1 (Dgat1)

## Linked pathways
Glycolysis via Dihydroxyacetone phosphate

## Proteins
Diacylglycerol O-acyltransferase 1 (Dgat1, Q9Z2A7); Glycerol-3-phosphate acyltransferase 1, mitochondrial (Gpam, Q61586); Phosphatidate phosphatase LPIN1 (Lpin1, Q91ZP3); 1-acyl-sn-glycerol-3-phosphate acyltransferase beta (Agpat2, Q8K3K7); Glycerol-3-phosphate dehydrogenase [NAD(+)], cytoplasmic (Gpd1, P13707)

## Metabolites
Coenzyme A; DG(14:1(9Z)/18:2(9Z,12Z)/0:0); Dihydroxyacetone phosphate; Eicosatetraenoyl-CoA; Glycerol 3-phosphate; Hydrogen Ion; LPA(14:1(9Z)/0:0); Linoleoyl-CoA; Myristoleoyl-CoA; NAD; NADH; PA(14:1(9Z)/18:2(9Z,12Z)); Phosphate; TG(14:1(9Z)/18:2(9Z,12Z)/20:4(8Z,11Z,14Z,17Z)); Water